# Microbial metabolism in diverse environments - Cronobacter sakazakii ATCC 29544 (part 2 of 2)
KEGG pathway csj01120
Organism: Cronobacter sakazakii ATCC 29544 (Prokaryotes > Bacteria > Enterobacteria > Cronobacter)
The steps and any description are KEGG's general ones. This genome's genes are matched to them by orthology.

## Further reactions
- Isocitrate <=> Glyoxylate. Isocitrate <=> Succinate + Glyoxylate (R00479, EC 4.1.3.1). Catalysed by isocitrate/methylisocitrate lyase: CSK29544_01335.
- 3-Phospho-D-glycerate <=> 3-Phosphonooxypyruvate. 3-Phospho-D-glycerate + NAD+ <=> 3-Phosphonooxypyruvate + NADH + H+ (R01513, EC 1.1.1.95). Catalysed by D-3-phosphoglycerate dehydrogenase / 2-oxoglutarate reductase: CSK29544_01679.
- Glycerone phosphate <=> Methylglyoxal. Glycerone phosphate <=> Methylglyoxal + Orthophosphate (R01016, EC 4.2.3.3). Catalysed by methylglyoxal synthase: CSK29544_03693.
- D-Ribose 5-phosphate <=> 5-Phospho-alpha-D-ribose 1-diphosphate. ATP + D-Ribose 5-phosphate <=> AMP + 5-Phospho-alpha-D-ribose 1-diphosphate (R01049, EC 2.7.6.1). Catalysed by ribose-phosphate pyrophosphokinase: CSK29544_01267, CSK29544_02796.
- L-Lysine <=> N6-Hydroxy-L-lysine. L-Lysine + Oxygen + NADPH + H+ <=> N6-Hydroxy-L-lysine + NADP+ + H2O (R00448, EC 1.14.13.59). Catalysed by lysine N6-hydroxylase: CSK29544_1p0026.
- N6-Hydroxy-L-lysine <=> N6-Acetyl-N6-hydroxy-L-lysine. Acetyl-CoA + N6-Hydroxy-L-lysine <=> CoA + N6-Acetyl-N6-hydroxy-L-lysine (R03168, EC 2.3.1.102). Catalysed by acetyl CoA:N6-hydroxylysine acetyl transferase: CSK29544_1p0028.
- N6-Acetyl-N6-hydroxy-L-lysine <=> N2-Citryl-N6-acetyl-N6-hydroxy-L-lysine. Citrate + N6-Acetyl-N6-hydroxy-L-lysine + ATP <=> N2-Citryl-N6-acetyl-N6-hydroxy-L-lysine + AMP + Diphosphate (R10090, EC 6.3.2.38). Catalysed by N2-citryl-N6-acetyl-N6-hydroxylysine synthase: CSK29544_1p0029.
- N2-Citryl-N6-acetyl-N6-hydroxy-L-lysine <=> Aerobactin. N2-Citryl-N6-acetyl-N6-hydroxy-L-lysine + N6-Acetyl-N6-hydroxy-L-lysine + ATP <=> Aerobactin + AMP + Diphosphate (R10091, EC 6.3.2.39). Catalysed by aerobactin synthase: CSK29544_1p0027.
- L-Serine <=> O-Acetyl-L-serine. L-Serine + Acetyl-CoA <=> O-Acetyl-L-serine + CoA (R00586, EC 2.3.1.30). Catalysed by serine O-acetyltransferase: CSK29544_01045.
- Hydrogen sulfide + O-Acetyl-L-serine <=> Acetate + L-Cysteine. O-Acetyl-L-serine + Hydrogen sulfide <=> L-Cysteine + Acetate (R00897, EC 2.5.1.47). Catalysed by cysteine synthase: CSK29544_02040, CSK29544_04125.
- L-Serine <=> 5,10-Methylenetetrahydromethanopterin. L-Serine + 5,6,7,8-Tetrahydromethanopterin <=> 5,10-Methylenetetrahydromethanopterin + Glycine + H2O (R09099, EC 2.1.2.1). Catalysed by glycine hydroxymethyltransferase: CSK29544_01921.
- 2-Phospho-D-glycerate <=> 3-Phospho-D-glycerate (R01518, EC 5.4.2.11, 5.4.2.12). Catalysed by 2,3-bisphosphoglycerate-dependent phosphoglycerate mutase: CSK29544_03892; 2,3-bisphosphoglycerate-independent phosphoglycerate mutase: CSK29544_01040; 2,3-bisphosphoglycerate-dependent phosphoglycerate mutase: CSK29544_00276.
- alpha-D-Glucose 6-phosphate <=> beta-D-Fructose 6-phosphate (R02740, EC 5.3.1.9). Catalysed by glucose-6-phosphate isomerase: CSK29544_01353.
- 4-Hydroxybenzoate <=> Phenol. 4-Hydroxybenzoate <=> Phenol + CO2 (R01238, EC 4.1.1.61). Catalysed by vanillate/4-hydroxybenzoate decarboxylase subunit C: CSK29544_01802; flavin prenyltransferase: CSK29544_01801, CSK29544_02214; vanillate/4-hydroxybenzoate decarboxylase subunit D: CSK29544_01803.
- Formate <=> CO2. Formate + NAD+ <=> H+ + CO2 + NADH (R00519, EC 1.17.1.9). Catalysed by formate dehydrogenase major subunit: CSK29544_00802, CSK29544_00803, CSK29544_04222; formate dehydrogenase iron-sulfur subunit: CSK29544_00801; formate dehydrogenase subunit gamma: CSK29544_00800.
- Formaldehyde <=> Formate. Formaldehyde + NAD+ + H2O <=> Formate + NADH + H+ (R00604, EC 1.2.1.46). Catalysed by glutathione-independent formaldehyde dehydrogenase: CSK29544_00446.
- S-(Hydroxymethyl)glutathione <=> S-Formylglutathione. S-(Hydroxymethyl)glutathione + NAD+ <=> S-Formylglutathione + NADH + H+ (R06983, EC 1.1.1.284). Catalysed by S-(hydroxymethyl)glutathione dehydrogenase / alcohol dehydrogenase: CSK29544_02970.
- S-Formylglutathione <=> Formate. S-Formylglutathione + H2O <=> Formate + Glutathione (R00527, EC 3.1.2.12). Catalysed by S-formylglutathione hydrolase: CSK29544_02406.
- D-Gluconic acid <=> 6-Phospho-D-gluconate. ATP + D-Gluconic acid <=> ADP + 6-Phospho-D-gluconate (R01737, EC 2.7.1.12). Catalysed by gluconokinase: CSK29544_01194.
- D-Gluconic acid <=> 2-Keto-D-gluconic acid. D-Gluconic acid + NADP+ <=> 2-Keto-D-gluconic acid + NADPH + H+ (R01739, EC 1.1.1.215). Catalysed by glyoxylate/hydroxypyruvate/2-ketogluconate reductase: CSK29544_01096.
- 2-Dehydro-3-deoxy-D-gluconate <=> (4S)-4,6-Dihydroxy-2,5-dioxohexanoate. 2-Dehydro-3-deoxy-D-gluconate + NAD+ <=> (4S)-4,6-Dihydroxy-2,5-dioxohexanoate + NADH + H+ (R01542, EC 1.1.1.127). Catalysed by 2-dehydro-3-deoxy-D-gluconate 5-dehydrogenase: CSK29544_01713, CSK29544_03426.
- L-Aspartate 4-semialdehyde <=> (2S,4S)-4-Hydroxy-2,3,4,5-tetrahydrodipicolinate. L-Aspartate 4-semialdehyde + Pyruvate <=> (2S,4S)-4-Hydroxy-2,3,4,5-tetrahydrodipicolinate + H2O (R10147, EC 4.3.3.7). Catalysed by 4-hydroxy-tetrahydrodipicolinate synthase: CSK29544_01980.
- 3-Hydroxypimeloyl-CoA <=> 3-Oxopimeloyl-CoA. 3-Hydroxypimeloyl-CoA + NAD+ <=> 3-Oxopimeloyl-CoA + NADH + H+ (R05305, EC 1.1.1.35). Catalysed by 3-hydroxyacyl-CoA dehydrogenase / enoyl-CoA hydratase / 3-hydroxybutyryl-CoA epimerase: CSK29544_02191; 3-hydroxyacyl-CoA dehydrogenase / enoyl-CoA hydratase / 3-hydroxybutyryl-CoA epimerase / enoyl-CoA isomerase: CSK29544_00675.
- 3-Oxopimeloyl-CoA <=> Glutaryl-CoA. 3-Oxopimeloyl-CoA + CoA <=> Glutaryl-CoA + Acetyl-CoA (R05586, EC 2.3.1.16). Catalysed by acetyl-CoA acyltransferase: CSK29544_00676, CSK29544_02190.
- Xanthine <=> Urate. Xanthine + NAD+ + H2O <=> Urate + NADH + H+ (R02103, EC 1.17.1.4). Catalysed by xanthine dehydrogenase YagR molybdenum-binding subunit: CSK29544_01067; xanthine dehydrogenase YagS FAD-binding subunit: CSK29544_01066; xanthine dehydrogenase YagT iron-sulfur-binding subunit: CSK29544_01065.
- 5-Hydroxyisourate <=> 5-Hydroxy-2-oxo-4-ureido-2,5-dihydro-1H-imidazole-5-carboxylate. 5-Hydroxyisourate + H2O <=> 5-Hydroxy-2-oxo-4-ureido-2,5-dihydro-1H-imidazole-5-carboxylate (R06601, EC 3.5.2.17). Catalysed by 5-hydroxyisourate hydrolase: CSK29544_01056.
- Ammonia <=> L-Glutamine. ATP + L-Glutamate + Ammonia <=> ADP + Orthophosphate + L-Glutamine (R00253, EC 6.3.1.2). Catalysed by glutamine synthetase: CSK29544_00977.
- Dimethyl sulfide <=> Dimethyl sulfoxide. Dimethyl sulfide + Menaquinone + H2O <=> Dimethyl sulfoxide + Menaquinol (R09501, EC 1.8.5.3). Catalysed by anaerobic dimethyl sulfoxide reductase subunit A: CSK29544_03060; anaerobic dimethyl sulfoxide reductase subunit B: CSK29544_03059.
- 3'-Phosphoadenylyl sulfate <=> Adenylyl sulfate. 3'-Phosphoadenylyl sulfate + H2O <=> Adenylyl sulfate + Orthophosphate (R00508, EC 3.1.3.7). Catalysed by 3'(2'), 5'-bisphosphate nucleotidase: CSK29544_01488.
- O-Succinyl-L-homoserine + Hydrogen sulfide <=> L-Homocysteine + Succinate (R01288, EC 2.5.1.48). Catalysed by cystathionine gamma-synthase: CSK29544_00771.
- Thiosulfate <=> Sulfite. Thiosulfate + Cyanide ion <=> Sulfite + Thiocyanate (R01931, EC 2.8.1.1). Catalysed by thiosulfate/3-mercaptopyruvate sulfurtransferase: CSK29544_01944; thiosulfate sulfurtransferase: CSK29544_01206.
- Carbamoyl phosphate <=> Ammonia + CO2. ATP + Ammonia + HCO3- <=> ADP + Carbamoyl phosphate + H2O (R00150, EC 2.7.2.2). Catalysed by carbamate kinase: CSK29544_00405.
- D-Glucose 1-phosphate <=> UDP-glucose. UTP + D-Glucose 1-phosphate <=> Diphosphate + UDP-glucose (R00289, EC 2.7.7.9). Catalysed by UTP--glucose-1-phosphate uridylyltransferase: CSK29544_02496, CSK29544_02832.
- UDP-glucose <=> UDP-glucuronate. UDP-glucose + H2O + 2 NAD+ <=> UDP-glucuronate + 2 NADH + 2 H+ (R00286, EC 1.1.1.22). Catalysed by UDPglucose 6-dehydrogenase: CSK29544_02833.
- O-Phospho-L-serine <=> L-Serine. O-Phospho-L-serine + H2O <=> L-Serine + Orthophosphate (R00582, EC 3.1.3.3). Catalysed by phosphoserine phosphatase: CSK29544_00300.
- (R)-Lactate <=> Pyruvate. (R)-Lactate + NAD+ <=> Pyruvate + NADH + H+ (R00704, EC 1.1.1.28). Catalysed by D-lactate dehydrogenase (quinone): CSK29544_02429; D-lactate dehydrogenase: CSK29544_02945.
- Ethanol <=> Acetaldehyde. Ethanol + NADP+ <=> Acetaldehyde + NADPH + H+ (R00746, EC 1.1.1.2). Catalysed by alcohol/geraniol dehydrogenase (NADP+): CSK29544_00388; alcohol dehydrogenase (NADP+): CSK29544_01061, CSK29544_03148.
- Ethanol <=> Acetaldehyde. Ethanol + NAD+ <=> Acetaldehyde + NADH + H+ (R00754, EC 1.1.1.1). Catalysed by S-(hydroxymethyl)glutathione dehydrogenase / alcohol dehydrogenase: CSK29544_02970; acetaldehyde dehydrogenase / alcohol dehydrogenase: CSK29544_02837; alcohol dehydrogenase, propanol-preferring: CSK29544_02938; alcohol dehydrogenase: CSK29544_00790.
- D-Fructose 1-phosphate <=> Glycerone phosphate. D-Fructose 1-phosphate <=> Glycerone phosphate + D-Glyceraldehyde (R02568, EC 4.1.2.13). Catalysed by fructose-bisphosphate aldolase, class II: CSK29544_01673; fructose-bisphosphate aldolase, class I: CSK29544_02457.
- D-Glucose 1-phosphate <=> alpha-D-Glucose. D-Glucose 1-phosphate + H2O <=> alpha-D-Glucose + Orthophosphate (R00947, EC 3.1.3.10). Catalysed by glucose-1-phosphatase: CSK29544_00990.
- alpha-D-Glucose <=> beta-D-Glucose (R01602, EC 5.1.3.3). Catalysed by aldose 1-epimerase: CSK29544_00984, CSK29544_03891.
- beta-D-Glucose <=> beta-D-Glucose 6-phosphate. ATP + beta-D-Glucose <=> ADP + beta-D-Glucose 6-phosphate (R01600, EC 2.7.1.2). Catalysed by glucokinase: CSK29544_02058.
- alpha-D-Glucose <=> alpha-D-Glucose 6-phosphate. ATP + alpha-D-Glucose <=> ADP + alpha-D-Glucose 6-phosphate (R01786, EC 2.7.1.2). Catalysed by glucokinase: CSK29544_02058.
- D-Glucose 1-phosphate <=> alpha-D-Glucose 6-phosphate (R00959, EC 5.4.2.2). Catalysed by phosphoglucomutase: CSK29544_03944.
- Butanal <=> Butanoyl-CoA. Butanal + CoA + NAD+ <=> Butanoyl-CoA + NADH + H+ (R01172, EC 1.2.1.10). Catalysed by acetaldehyde dehydrogenase / alcohol dehydrogenase: CSK29544_02837.
- myo-Inositol <=> 2,4,6/3,5-Pentahydroxycyclohexanone. myo-Inositol + NAD+ <=> 2,4,6/3,5-Pentahydroxycyclohexanone + NADH + H+ (R01183, EC 1.1.1.18). Catalysed by myo-inositol 2-dehydrogenase / D-chiro-inositol 1-dehydrogenase: CSK29544_04260.
- 2,4,6/3,5-Pentahydroxycyclohexanone <=> 3D-3,5/4-Trihydroxycyclohexane-1,2-dione. 2,4,6/3,5-Pentahydroxycyclohexanone <=> 3D-3,5/4-Trihydroxycyclohexane-1,2-dione + H2O (R02782, EC 4.2.1.44). Catalysed by inosose dehydratase: CSK29544_04258.
- 3D-3,5/4-Trihydroxycyclohexane-1,2-dione <=> 5-Deoxy-D-glucuronate. 3D-3,5/4-Trihydroxycyclohexane-1,2-dione + H2O <=> 5-Deoxy-D-glucuronate (R08603, EC 3.7.1.22). Catalysed by 3D-(3,5/4)-trihydroxycyclohexane-1,2-dione acylhydrolase (decyclizing): CSK29544_04261.
- 5-Deoxy-D-glucuronate <=> 2-Deoxy-5-keto-D-gluconic acid (R08503, EC 5.3.1.30). Catalysed by 5-deoxy-glucuronate isomerase: CSK29544_04265.
- 2-Deoxy-5-keto-D-gluconic acid <=> 2-Deoxy-5-keto-D-gluconic acid 6-phosphate. 2-Deoxy-5-keto-D-gluconic acid + ATP <=> 2-Deoxy-5-keto-D-gluconic acid 6-phosphate + ADP (R05661, EC 2.7.1.92). Catalysed by 5-dehydro-2-deoxygluconokinase: CSK29544_04263.
- Benzoyl phosphate <=> Benzoate. Benzoyl phosphate + H2O <=> Benzoate + Orthophosphate (R01421, EC 3.6.1.7). Catalysed by acylphosphatase: CSK29544_03689.
- D-Glucuronate <=> D-Fructuronate (R01482, EC 5.3.1.12). Catalysed by glucuronate isomerase: CSK29544_00483.
- Pyridoxine <=> Pyridoxal. Pyridoxine + NADP+ <=> Pyridoxal + NADPH + H+ (R01708, EC 1.1.1.65). Catalysed by pyridoxine 4-dehydrogenase: CSK29544_01070.
- Pyridoxamine <=> Pyridoxal. Pyridoxamine + H2O + Oxygen <=> Pyridoxal + Ammonia + Hydrogen peroxide (R01710, EC 1.4.3.5). Catalysed by pyridoxamine 5'-phosphate oxidase: CSK29544_03282.
- Pyridoxine <=> Pyridoxal. Pyridoxine + Oxygen <=> Pyridoxal + Hydrogen peroxide (R01711, EC 1.4.3.5). Catalysed by pyridoxamine 5'-phosphate oxidase: CSK29544_03282.
- L-Homoserine <=> O-Phospho-L-homoserine. ATP + L-Homoserine <=> ADP + O-Phospho-L-homoserine (R01771, EC 2.7.1.39). Catalysed by homoserine kinase: CSK29544_00265.
- O-Phospho-L-homoserine <=> L-Threonine. O-Phospho-L-homoserine + H2O <=> L-Threonine + Orthophosphate (R01466, EC 4.2.3.1). Catalysed by threonine synthase: CSK29544_00264.
- L-Threonine <=> Glycine. L-Threonine <=> Glycine + Acetaldehyde (R00751, EC 4.1.2.48). Catalysed by threonine aldolase: CSK29544_03773.
- L-Homoserine <=> L-Aspartate 4-semialdehyde. L-Homoserine + NAD+ <=> L-Aspartate 4-semialdehyde + NADH + H+ (R01773, EC 1.1.1.3). Catalysed by bifunctional aspartokinase / homoserine dehydrogenase 1: CSK29544_00266; bifunctional aspartokinase / homoserine dehydrogenase 2: CSK29544_00770.
- L-Homoserine <=> L-Aspartate 4-semialdehyde. L-Homoserine + NADP+ <=> L-Aspartate 4-semialdehyde + NADPH + H+ (R01775, EC 1.1.1.3). Catalysed by bifunctional aspartokinase / homoserine dehydrogenase 1: CSK29544_00266; bifunctional aspartokinase / homoserine dehydrogenase 2: CSK29544_00770.
- L-Homoserine <=> O-Succinyl-L-homoserine. Succinyl-CoA + L-Homoserine <=> CoA + O-Succinyl-L-homoserine (R01777, EC 2.3.1.46). Catalysed by homoserine O-succinyltransferase/O-acetyltransferase: CSK29544_01333.
- Pectin <=> Pectate. Pectin + n H2O <=> n Methanol + Pectate (R02362, EC 3.1.1.11). Catalysed by pectinesterase: CSK29544_03879.
- 4-(4-Deoxy-alpha-D-gluc-4-enuronosyl)-D-galacturonate <=> 5-Dehydro-4-deoxy-D-glucuronate. 4-(4-Deoxy-alpha-D-gluc-4-enuronosyl)-D-galacturonate <=> 2 5-Dehydro-4-deoxy-D-glucuronate (R04382, EC 4.2.2.6). Catalysed by oligogalacturonide lyase: CSK29544_01711.
- L-Rhamnose <=> L-Rhamnulose (R02437, EC 5.3.1.14). Catalysed by L-rhamnose isomerase: CSK29544_00815.
- L-Rhamnulose <=> L-Rhamnulose 1-phosphate. ATP + L-Rhamnulose <=> ADP + L-Rhamnulose 1-phosphate (R03014, EC 2.7.1.5). Catalysed by rhamnulokinase: CSK29544_00816.
- L-Rhamnulose 1-phosphate <=> (S)-Lactaldehyde + Glycerone phosphate. L-Rhamnulose 1-phosphate <=> Glycerone phosphate + (S)-Lactaldehyde (R02263, EC 4.1.2.19). Catalysed by rhamnulose-1-phosphate aldolase: CSK29544_00814.
- (S)-Lactaldehyde <=> (S)-Lactate. (S)-Lactaldehyde + NAD+ + H2O <=> (S)-Lactate + NADH + H+ (R01446, EC 1.2.1.22). Catalysed by lactaldehyde dehydrogenase / glycolaldehyde dehydrogenase: CSK29544_02961.
- (S)-Lactate <=> Pyruvate. (S)-Lactate + NAD+ <=> Pyruvate + NADH + H+ (R00703, EC 1.1.1.27). Catalysed by L-lactate dehydrogenase: CSK29544_03098.
- D-Mannonate <=> D-Fructuronate. D-Mannonate + NAD+ <=> D-Fructuronate + NADH + H+ (R02454, EC 1.1.1.57). Catalysed by fructuronate reductase: CSK29544_03068.
- (4R,7R)-4-Isopropenyl-7-methyl-2-oxo-oxepanone <=> (3R)-6-Hydroxy-3-isopropenyl-heptanoate. (4R,7R)-4-Isopropenyl-7-methyl-2-oxo-oxepanone + H2O <=> (3R)-6-Hydroxy-3-isopropenyl-heptanoate (R06390, EC 3.1.1.83). Catalysed by epsilon-lactone hydrolase: CSK29544_03486.
- epsilon-Caprolactone <=> 6-Hydroxyhexanoic acid. epsilon-Caprolactone + H2O <=> 6-Hydroxyhexanoic acid (R03751, EC 3.1.1.83). Catalysed by epsilon-lactone hydrolase: CSK29544_03486.
- N-Succinyl-LL-2,6-diaminoheptanedioate <=> LL-2,6-Diaminoheptanedioate. N-Succinyl-LL-2,6-diaminoheptanedioate + H2O <=> Succinate + LL-2,6-Diaminoheptanedioate (R02734, EC 3.5.1.18). Catalysed by succinyl-diaminopimelate desuccinylase: CSK29544_01987.
- LL-2,6-Diaminoheptanedioate <=> meso-2,6-Diaminoheptanedioate (R02735, EC 5.1.1.7). Catalysed by diaminopimelate epimerase: CSK29544_00711.
- meso-2,6-Diaminoheptanedioate <=> L-Lysine. meso-2,6-Diaminoheptanedioate <=> L-Lysine + CO2 (R00451, EC 4.1.1.20). Catalysed by diaminopimelate decarboxylase: CSK29544_01722.
- D-Fructose <=> D-Fructose 1-phosphate. Protein N(pi)-phospho-L-histidine + D-Fructose <=> Protein histidine + D-Fructose 1-phosphate (R03232, EC 2.7.1.202). Catalysed by fructose PTS system EIIBC or EIIC component: CSK29544_00236, CSK29544_02400.
- 2-Carboxy-2,5-dihydro-5-oxofuran-2-acetate <=> 2-Oxo-2,3-dihydrofuran-5-acetate. 2-Carboxy-2,5-dihydro-5-oxofuran-2-acetate <=> 2-Oxo-2,3-dihydrofuran-5-acetate + CO2 (R03470, EC 4.1.1.44). Catalysed by 4-carboxymuconolactone decarboxylase: CSK29544_01923.
- Geraniol <=> Geranial. Geraniol + NADP+ <=> Geranial + NADPH + H+ (R03581, EC 1.1.1.183). Catalysed by alcohol/geraniol dehydrogenase (NADP+): CSK29544_00388.
- 7-Methyl-3-oxo-6-octenoyl-CoA <=> 5-Methylhex-4-enoyl-CoA + Acetyl-CoA. 7-Methyl-3-oxo-6-octenoyl-CoA + CoA <=> 5-Methylhex-4-enoyl-CoA + Acetyl-CoA (R08091, EC 2.3.1.16). Catalysed by acetyl-CoA acyltransferase: CSK29544_00676, CSK29544_02190.
- (2E)-5-Methylhexa-2,4-dienoyl-CoA <=> 3-Hydroxy-5-methylhex-4-enoyl-CoA. (2E)-5-Methylhexa-2,4-dienoyl-CoA + H2O <=> 3-Hydroxy-5-methylhex-4-enoyl-CoA (R08093, EC 4.2.1.17). Catalysed by 3-hydroxyacyl-CoA dehydrogenase / enoyl-CoA hydratase / 3-hydroxybutyryl-CoA epimerase: CSK29544_02191; 3-hydroxyacyl-CoA dehydrogenase / enoyl-CoA hydratase / 3-hydroxybutyryl-CoA epimerase / enoyl-CoA isomerase: CSK29544_00675.
- 3-Hydroxy-5-methylhex-4-enoyl-CoA <=> 5-Methyl-3-oxo-4-hexenoyl-CoA. 3-Hydroxy-5-methylhex-4-enoyl-CoA + NAD+ <=> 5-Methyl-3-oxo-4-hexenoyl-CoA + NADH + H+ (R08094, EC 1.1.1.35). Catalysed by 3-hydroxyacyl-CoA dehydrogenase / enoyl-CoA hydratase / 3-hydroxybutyryl-CoA epimerase: CSK29544_02191; 3-hydroxyacyl-CoA dehydrogenase / enoyl-CoA hydratase / 3-hydroxybutyryl-CoA epimerase / enoyl-CoA isomerase: CSK29544_00675.
- 5-Methyl-3-oxo-4-hexenoyl-CoA <=> 3-Methylcrotonyl-CoA. 5-Methyl-3-oxo-4-hexenoyl-CoA + CoA <=> 3-Methylcrotonyl-CoA + Acetyl-CoA (R08095, EC 2.3.1.16). Catalysed by acetyl-CoA acyltransferase: CSK29544_00676, CSK29544_02190.
- O-Phospho-L-serine <=> 3-Phosphonooxypyruvate. O-Phospho-L-serine + 2-Oxoglutarate <=> 3-Phosphonooxypyruvate + L-Glutamate (R04173, EC 2.6.1.52). Catalysed by phosphoserine aminotransferase: CSK29544_03744.
- 2,3,4,5-Tetrahydrodipicolinate <=> (2S,4S)-4-Hydroxy-2,3,4,5-tetrahydrodipicolinate. 2,3,4,5-Tetrahydrodipicolinate + NAD+ + H2O <=> (2S,4S)-4-Hydroxy-2,3,4,5-tetrahydrodipicolinate + NADH + H+ (R04198, EC 1.17.1.8). Catalysed by 4-hydroxy-tetrahydrodipicolinate reductase: CSK29544_00230.
- 2,3,4,5-Tetrahydrodipicolinate <=> (2S,4S)-4-Hydroxy-2,3,4,5-tetrahydrodipicolinate. 2,3,4,5-Tetrahydrodipicolinate + NADP+ + H2O <=> (2S,4S)-4-Hydroxy-2,3,4,5-tetrahydrodipicolinate + NADPH + H+ (R04199, EC 1.17.1.8). Catalysed by 4-hydroxy-tetrahydrodipicolinate reductase: CSK29544_00230.
- Protoanemonin <=> cis-Acetylacrylate. Protoanemonin + H2O <=> cis-Acetylacrylate (R05510, EC 3.1.1.45). Catalysed by carboxymethylenebutenolidase: CSK29544_00691.
- 2,3,4,5-Tetrahydrodipicolinate <=> N-Succinyl-2-L-amino-6-oxoheptanedioate. Succinyl-CoA + 2,3,4,5-Tetrahydrodipicolinate + H2O <=> CoA + N-Succinyl-2-L-amino-6-oxoheptanedioate (R04365, EC 2.3.1.117). Catalysed by 2,3,4,5-tetrahydropyridine-2,6-dicarboxylate N-succinyltransferase: CSK29544_00102.
- N-Succinyl-LL-2,6-diaminoheptanedioate <=> N-Succinyl-2-L-amino-6-oxoheptanedioate. N-Succinyl-LL-2,6-diaminoheptanedioate + 2-Oxoglutarate <=> N-Succinyl-2-L-amino-6-oxoheptanedioate + L-Glutamate (R04475, EC 2.6.1.17). Catalysed by acetylornithine/N-succinyldiaminopimelate aminotransferase: CSK29544_01259.
- cis-4-Carboxymethylenebut-2-en-4-olide <=> 2-Maleylacetate. cis-4-Carboxymethylenebut-2-en-4-olide + H2O <=> 2-Maleylacetate (R03893, EC 3.1.1.45). Catalysed by carboxymethylenebutenolidase: CSK29544_00691.
- trans-3-Chloro-2-propene-1-ol <=> trans-3-Chloroallyl aldehyde. trans-3-Chloro-2-propene-1-ol + NAD+ <=> trans-3-Chloroallyl aldehyde + NADH + H+ (R05233, EC 1.1.1.1). Catalysed by S-(hydroxymethyl)glutathione dehydrogenase / alcohol dehydrogenase: CSK29544_02970; acetaldehyde dehydrogenase / alcohol dehydrogenase: CSK29544_02837; alcohol dehydrogenase, propanol-preferring: CSK29544_02938; alcohol dehydrogenase: CSK29544_00790.
- cis-3-Chloro-2-propene-1-ol <=> cis-3-Chloroallyl aldehyde. cis-3-Chloro-2-propene-1-ol + NAD+ <=> cis-3-Chloroallyl aldehyde + NADH + H+ (R05234, EC 1.1.1.1). Catalysed by S-(hydroxymethyl)glutathione dehydrogenase / alcohol dehydrogenase: CSK29544_02970; acetaldehyde dehydrogenase / alcohol dehydrogenase: CSK29544_02837; alcohol dehydrogenase, propanol-preferring: CSK29544_02938; alcohol dehydrogenase: CSK29544_00790.
- Benzoylacetyl-CoA <=> Benzoyl-CoA. Benzoylacetyl-CoA + CoA <=> Benzoyl-CoA + Acetyl-CoA (R05506, EC 2.3.1.16). Catalysed by acetyl-CoA acyltransferase: CSK29544_00676, CSK29544_02190.
- cis-2-Chloro-4-carboxymethylenebut-2-en-1,4-olide <=> 2-Chloromaleylacetate. cis-2-Chloro-4-carboxymethylenebut-2-en-1,4-olide + H2O <=> 2-Chloromaleylacetate (R05511, EC 3.1.1.45). Catalysed by carboxymethylenebutenolidase: CSK29544_00691.
- trans-4-Carboxymethylenebut-2-en-4-olide <=> 2-Maleylacetate. trans-4-Carboxymethylenebut-2-en-4-olide + H2O <=> 2-Maleylacetate (R06838, EC 3.1.1.45). Catalysed by carboxymethylenebutenolidase: CSK29544_00691.
- Urea-1-carboxylate <=> CO2. Urea-1-carboxylate + H2O <=> 2 CO2 + 2 Ammonia (R00005, EC 3.5.1.54). Catalysed by allophanate hydrolase: CSK29544_03081.
- D-Mannonate <=> 2-Dehydro-3-deoxy-D-gluconate. D-Mannonate <=> 2-Dehydro-3-deoxy-D-gluconate + H2O (R05606, EC 4.2.1.8). Catalysed by mannonate dehydratase: CSK29544_02393; mannonate dehydratase: CSK29544_03066.
- (4S,7R)-4-Isopropenyl-7-methyl-2-oxo-oxepanone <=> (3S)-6-Hydroxy-3-isopropenyl-heptanoate. (4S,7R)-4-Isopropenyl-7-methyl-2-oxo-oxepanone + H2O <=> (3S)-6-Hydroxy-3-isopropenyl-heptanoate (R06392, EC 3.1.1.83). Catalysed by epsilon-lactone hydrolase: CSK29544_03486.
- 2,5-Dichloro-carboxymethylenebut-2-en-4-olide <=> 2,5-Dichloro-4-oxohex-2-enedioate. 2,5-Dichloro-carboxymethylenebut-2-en-4-olide + H2O <=> 2,5-Dichloro-4-oxohex-2-enedioate (R06835, EC 3.1.1.45). Catalysed by carboxymethylenebutenolidase: CSK29544_00691.
- 1-Hydroxymethylnaphthalene <=> 1-Naphthaldehyde. 1-Hydroxymethylnaphthalene + NAD+ <=> 1-Naphthaldehyde + NADH + H+ (R06917, EC 1.1.1.1). Catalysed by S-(hydroxymethyl)glutathione dehydrogenase / alcohol dehydrogenase: CSK29544_02970; acetaldehyde dehydrogenase / alcohol dehydrogenase: CSK29544_02837; alcohol dehydrogenase, propanol-preferring: CSK29544_02938; alcohol dehydrogenase: CSK29544_00790.
- (2-Naphthyl)methanol <=> 2-Naphthaldehyde. (2-Naphthyl)methanol + NAD+ <=> 2-Naphthaldehyde + NADH + H+ (R06927, EC 1.1.1.1). Catalysed by S-(hydroxymethyl)glutathione dehydrogenase / alcohol dehydrogenase: CSK29544_02970; acetaldehyde dehydrogenase / alcohol dehydrogenase: CSK29544_02837; alcohol dehydrogenase, propanol-preferring: CSK29544_02938; alcohol dehydrogenase: CSK29544_00790.
- Trinitrotoluene <=> 4-Hydroxylamino-2,6-dinitrotoluene. Trinitrotoluene + 2 NADPH + 2 H+ <=> 4-Hydroxylamino-2,6-dinitrotoluene + 2 NADP+ + H2O (R08014, EC 1.-.-.-). Catalysed by nitroreductase: CSK29544_03791; nitroreductase / dihydropteridine reductase: CSK29544_03155; N-ethylmaleimide reductase: CSK29544_00455, CSK29544_03295.
- Trinitrotoluene <=> 4-Hydroxylamino-2,6-dinitrotoluene. Trinitrotoluene + 2 NADH + 2 H+ <=> 4-Hydroxylamino-2,6-dinitrotoluene + 2 NAD+ + H2O (R08017, EC 1.-.-.-). Catalysed by nitroreductase: CSK29544_03791; nitroreductase / dihydropteridine reductase: CSK29544_03155; N-ethylmaleimide reductase: CSK29544_00455, CSK29544_03295.
- Trinitrotoluene <=> 2-Hydroxylamino-4,6-dinitrotoluene. Trinitrotoluene + 2 NADH + 2 H+ <=> 2-Hydroxylamino-4,6-dinitrotoluene + 2 NAD+ + H2O (R08042, EC 1.-.-.-). Catalysed by nitroreductase: CSK29544_03791; nitroreductase / dihydropteridine reductase: CSK29544_03155; N-ethylmaleimide reductase: CSK29544_00455, CSK29544_03295.
- Nerol <=> cis-Citral. Nerol + NADP+ <=> cis-Citral + NADPH + H+ (R08083, EC 1.1.1.183). Catalysed by alcohol/geraniol dehydrogenase (NADP+): CSK29544_00388.
- 5-Fluoromuconolactone <=> 2-Maleylacetate. 5-Fluoromuconolactone + H2O <=> 2-Maleylacetate + Hydrofluoric acid (R08120, EC 3.1.1.45). Catalysed by carboxymethylenebutenolidase: CSK29544_00691.
- 4-Fluoromuconolactone <=> 2-Maleylacetate. 4-Fluoromuconolactone + H2O <=> 2-Maleylacetate + Hydrofluoric acid (R08121, EC 3.1.1.45). Catalysed by carboxymethylenebutenolidase: CSK29544_00691.
- 2,3,5-Trichlorodienelactone <=> 2,3,5-Trichloromaleylacetate. 2,3,5-Trichlorodienelactone + H2O <=> 2,3,5-Trichloromaleylacetate (R09136, EC 3.1.1.45). Catalysed by carboxymethylenebutenolidase: CSK29544_00691.
- 3-Chloro-2-methyldienelactone <=> 3-Chloro-2-methylmaleylacetate. 3-Chloro-2-methyldienelactone + H2O <=> 3-Chloro-2-methylmaleylacetate (R09220, EC 3.1.1.45). Catalysed by carboxymethylenebutenolidase: CSK29544_00691.
- 2-Chloro-5-methyl-cis-dienelactone <=> 2-Chloro-5-methylmaleylacetate. 2-Chloro-5-methyl-cis-dienelactone + H2O <=> 2-Chloro-5-methylmaleylacetate (R09222, EC 3.1.1.45). Catalysed by carboxymethylenebutenolidase: CSK29544_00691.
- 1D-chiro-Inositol <=> 1-Keto-D-chiro-inositol. 1D-chiro-Inositol + NAD+ <=> 1-Keto-D-chiro-inositol + NADH + H+ (R09951, EC 1.1.1.369). Catalysed by myo-inositol 2-dehydrogenase / D-chiro-inositol 1-dehydrogenase: CSK29544_04260.
- 1-Keto-D-chiro-inositol <=> 2,4,6/3,5-Pentahydroxycyclohexanone (R09952, EC 5.3.99.11). Catalysed by 2-keto-myo-inositol isomerase: CSK29544_04268.
- Methanesulfonic acid <=> Sulfite. Methanesulfonic acid + Reduced FMN + Oxygen <=> FMN + Sulfite + H2O + Formaldehyde (R10206, EC 1.14.14.34, 1.14.14.5). Catalysed by FMN reductase: CSK29544_03712; alkanesulfonate monooxygenase: CSK29544_03714.
- 3,24-Dioxocholest-4-en-26-oyl-CoA <=> 3-Oxochol-4-en-24-oyl-CoA. 3,24-Dioxocholest-4-en-26-oyl-CoA + CoA <=> 3-Oxochol-4-en-24-oyl-CoA + Propanoyl-CoA (R13467, EC 2.3.1.16). Catalysed by acetyl-CoA acyltransferase: CSK29544_00676, CSK29544_02190.
- 3,22-Dioxochol-4-en-24-oyl-CoA <=> 3-Oxopregnene-20-carboxyl-CoA. 3,22-Dioxochol-4-en-24-oyl-CoA + CoA <=> 3-Oxopregnene-20-carboxyl-CoA + Acetyl-CoA (R13471, EC 2.3.1.16). Catalysed by acetyl-CoA acyltransferase: CSK29544_00676, CSK29544_02190.
- 3-[(3aS,4S,5R,7aS)-5-Hydroxy-7a-methyl-1-oxooctahydro-1H-inden-4-yl]-3-oxopropanoyl-CoA <=> (3aS,4S,5R,7aS)-5-Hydroxy-7a-methyl-1-oxooctahydro-1H-indene-4-carboxyl-CoA + Acetyl-CoA. 3-[(3aS,4S,5R,7aS)-5-Hydroxy-7a-methyl-1-oxooctahydro-1H-inden-4-yl]-3-oxopropanoyl-CoA + CoA <=> (3aS,4S,5R,7aS)-5-Hydroxy-7a-methyl-1-oxooctahydro-1H-indene-4-carboxyl-CoA + Acetyl-CoA (R13479, EC 2.3.1.16). Catalysed by acetyl-CoA acyltransferase: CSK29544_00676, CSK29544_02190.
- 9-Carboxy-6-methyl-3,7-dioxononanoyl-CoA <=> 7-Carboxy-4-methyl-5-oxoheptanoyl-CoA. 9-Carboxy-6-methyl-3,7-dioxononanoyl-CoA + CoA <=> 7-Carboxy-4-methyl-5-oxoheptanoyl-CoA + Acetyl-CoA (R13483, EC 2.3.1.16). Catalysed by acetyl-CoA acyltransferase: CSK29544_00676, CSK29544_02190.
- Guanidine <=> Carboxyguanidine. ATP + Guanidine + HCO3- <=> ADP + Orthophosphate + Carboxyguanidine (R13626, EC 6.3.4.26). Catalysed by urea/guanidine carboxylase: CSK29544_03082.

## Other genes on the map
- CSK29544_01419: 4-deoxy-L-threo-5-hexosulose-uronate ketol-isomerase [K01815; EC 5.3.1.17]
- CSK29544_01937: ferredoxin, 2Fe-2S type, ISC system [K04755]
- CSK29544_01719: pectin degradation protein [K26933; EC 4.2.99.25]

## Modules complete in this genome
- Pentose phosphate pathway (Pentose phosphate cycle) (M00004)
- Pentose phosphate pathway, oxidative phase, glucose-6P => ribulose-5P (M00006)
- Pentose phosphate pathway, non-oxidative phase, fructose-6P => ribose-5P (M00007)
- Entner-Doudoroff pathway, glucose-6P => glyceraldehyde-3P + pyruvate (M00008)
- Assimilatory sulfate reduction, sulfate => H2S (M00176)
- Assimilatory nitrate reduction, nitrate => ammonia (M00531)
- Dissimilatory nitrate reduction, nitrate => ammonia (M00530)
- Galacturonate degradation, bacteria, galacturonate => pyruvate + glyceraldehyde-3P (M00631)
- Phosphate acetyltransferase-acetate kinase pathway, acetyl-CoA => acetate (M00579)
- CAM (Crassulacean acid metabolism), dark (M00168)

## Related pathways
- Glycolysis / Gluconeogenesis; Citrate cycle (TCA cycle); Pentose phosphate pathway; Fructose and mannose metabolism; Ascorbate and aldarate metabolism; Purine metabolism; Glycine, serine and threonine metabolism; Lysine biosynthesis; Lysine degradation; Tyrosine metabolism; Phenylalanine metabolism; Chlorocyclohexane and chlorobenzene degradation; Benzoate degradation; Fluorobenzoate degradation; Inositol phosphate metabolism; Pyruvate metabolism; Toluene degradation; Chloroalkane and chloroalkene degradation; Naphthalene degradation; Aminobenzoate degradation; Glyoxylate and dicarboxylate metabolism; Nitrotoluene degradation; Methane metabolism; Vitamin B6 metabolism; Nicotinate and nicotinamide metabolism; Atrazine degradation; Limonene degradation; Pinene, camphor and geraniol degradation; Nitrogen metabolism; Sulfur metabolism; Caprolactam degradation
